Bifidobacterium_asteroides_PRL2011GF (mSoraya/microbial_interactions): Transport, Inner Membrane
Organism: Bifidobacterium asteroides PRL2011
63 reactions and 26 genes.
The model file names no subsystems; reactions are grouped by the subsystem or pathway that their identifiers have in BiGG, VMH, KEGG or MetaCyc, so a group may be only a fragment of its pathway.

1. (R)-Propane-1,2-diol facilitated transport (periplasm) (12PPDRtpp)
   (R)-Propane-1,2-diol [periplasm] <=> (R)-Propane-1,2-diol [cytosol]

2. 2-Acyl-sn-glycero-3-phosphoethanolamine (n-C12:0) transporter via facilitated diffusion (periplasm) (2AGPE120tipp)
   2-Acyl-sn-glycero-3-phosphoethanolamine (n-C12:0) [periplasm] => 2-Acyl-sn-glycero-3-phosphoethanolamine (n-C12:0) [cytosol]

3. 2-Acyl-sn-glycero-3-phosphoethanolamine (n-C14:0) transporter via facilitated diffusion (periplasm) (2AGPE140tipp)
   2-Acyl-sn-glycero-3-phosphoethanolamine (n-C14:0) [periplasm] => 2-Acyl-sn-glycero-3-phosphoethanolamine (n-C14:0) [cytosol]

4. 2-Acyl-sn-glycero-3-phosphoethanolamine (n-C14:1) transporter via facilitated diffusion (periplasm) (2AGPE141tipp)
   2-Acyl-sn-glycero-3-phosphoethanolamine (n-C14:1) [periplasm] => 2-Acyl-sn-glycero-3-phosphoethanolamine (n-C14:1) [cytosol]

5. 2-Acyl-sn-glycero-3-phosphoethanolamine (n-C16:0) transporter via facilitated diffusion (periplasm) (2AGPE160tipp)
   2-Acyl-sn-glycero-3-phosphoethanolamine (n-C16:0) [periplasm] => 2-Acyl-sn-glycero-3-phosphoethanolamine (n-C16:0) [cytosol]

6. 2-Acyl-sn-glycero-3-phosphoethanolamine (n-C16:1) transporter via facilitated diffusion (periplasm) (2AGPE161tipp)
   2-Acyl-sn-glycero-3-phosphoethanolamine (n-C16:1) [periplasm] => 2-Acyl-sn-glycero-3-phosphoethanolamine (n-C16:1) [cytosol]

7. 2-Acyl-sn-glycero-3-phosphoethanolamine (n-C18:0) transporter via facilitated diffusion (periplasm) (2AGPE180tipp)
   2-Acyl-sn-glycero-3-phosphoethanolamine (n-C18:0) [periplasm] => 2-Acyl-sn-glycero-3-phosphoethanolamine (n-C18:0) [cytosol]

8. 2-Acyl-sn-glycero-3-phosphoethanolamine (n-C18:1) transporter via facilitated diffusion (periplasm) (2AGPE181tipp)
   2-Acyl-sn-glycero-3-phosphoethanolamine (n-C18:1) [periplasm] => 2-Acyl-sn-glycero-3-phosphoethanolamine (n-C18:1) [cytosol]

9. 3,4DHBZ1t LPAREN pp RPAREN (3_4DHBZ1t_pp)
   H+ [periplasm] + 3,4-Dihydroxybenzoate [periplasm] <=> H+ [cytosol] + 3,4-Dihydroxybenzoate [cytosol]

10. 4 hydroxyphenylacetate transport in via proton symport periplasm (4HOXPACt2pp)
   H+ [periplasm] + 4-Hydroxyphenylacetate [periplasm] => H+ [cytosol] + 4-Hydroxyphenylacetate [cytosol]
   Genes: WP_015021708.1

11. 5-Dehydro-D-gluconate transport via proton symport, reversible (periplasm) (5DGLCNt2rpp)
   5-Dehydro-D-gluconate [periplasm] + H+ [periplasm] <=> 5-Dehydro-D-gluconate [cytosol] + H+ [cytosol]
   Genes: WP_015021258.1

12. L-alanine transport in via proton symport (periplasm) (ALAt2pp)
   L-Alanine [periplasm] + H+ [periplasm] => L-Alanine [cytosol] + H+ [cytosol]
   Genes: WP_015022630.1

13. L-aspartate transport in via proton symport (periplasm) (ASPt2pp)
   L-Aspartate [periplasm] + H+ [periplasm] => L-Aspartate [cytosol] + H+ [cytosol]
   Genes: WP_015021131.1

14. Beta-alanine transport in via proton symport (periplasm) (BALAt2pp)
   Beta-Alanine [periplasm] + H+ [periplasm] => Beta-Alanine [cytosol] + H+ [cytosol]
   Genes: WP_015022630.1

15. Calcium transport via ABC system (periplasm) (CA2abcpp), EC 3.6.3.8
   ATP [cytosol] + H2O [cytosol] + Calcium [periplasm] => ADP [cytosol] + Calcium [cytosol] + H+ [cytosol] + Phosphate [cytosol]
   Genes: WP_015021639.1

16. Cellobiose transport via PEPPyr PTS (CELBpts)
   Phosphoenolpyruvate [cytosol] + Cellobiose [extracellular space] => Pyruvate [cytosol] + 6pgg c [cytosol]

17. L-carnitine outward transport (H+ antiport) (CRNt2rpp)
   L-Carnitine [periplasm] + H+ [periplasm] <=> L-Carnitine [cytosol] + H+ [cytosol]
   Genes: WP_015022620.1

18. Crotonobetaine transport via ABC system (periplasm) (CTBTabcpp)
   ATP [cytosol] + H2O [cytosol] + Crotonobetaine [periplasm] => ADP [cytosol] + Crotonobetaine [cytosol] + H+ [cytosol] + Phosphate [cytosol]

19. Cronobetaine outward transport (H+ antiport) (CTBTt2rpp)
   Crotonobetaine [periplasm] + H+ [periplasm] <=> Crotonobetaine [cytosol] + H+ [cytosol]
   Genes: WP_015022620.1

20. L-cysteine uptake via ABC system (periplasm) (CYSabcpp), EC 3.6.3.21
   ATP [cytosol] + H2O [cytosol] + L-Cysteine [periplasm] => ADP [cytosol] + L-Cysteine [cytosol] + H+ [cytosol] + Phosphate [cytosol]
   Genes: WP_015022216.1 and WP_015022217.1 and WP_015022316.1

21. D-alanine transport in via proton symport (periplasm) (DALAt2pp)
   D-Alanine [periplasm] + H+ [periplasm] => D-Alanine [cytosol] + H+ [cytosol]
   Genes: WP_015022630.1

22. D-arabinose transport via proton antiport (periplasm) (DARBt3ipp)
   H+ [periplasm] + D Arabinose [cytosol] => H+ [cytosol] + D Arabinose [periplasm]
   Genes: WP_015021098.1

23. D-serine transport in via proton symport (periplasm) (DSERt2pp)
   H+ [periplasm] + D-Serine [periplasm] => H+ [cytosol] + D-Serine [cytosol]
   Genes: WP_015022630.1

24. Formaldehyde transport via diffusion (periplasm) (FALDtpp)
   Formaldehyde [periplasm] <=> Formaldehyde [cytosol]
   Genes: none (spontaneous)

25. Iron (III) transport via ABC system (GTP) (periplasm) (FE3Gabcpp)
   GTP [cytosol] + H2O [cytosol] + Fe3+ [periplasm] => Fe3+ [cytosol] + GDP [cytosol] + H+ [cytosol] + Phosphate [cytosol]
   Genes: WP_015022001.1

26. D-galactonate transport via proton symport (periplasm) (GALCTNt2pp)
   D-Galactonate [periplasm] + H+ [periplasm] => D-Galactonate [cytosol] + H+ [cytosol]

27. D-gluconate transport via proton symport, reversible (periplasm) (GLCNt2rpp)
   D-Gluconate [periplasm] + H+ [periplasm] <=> D-Gluconate [cytosol] + H+ [cytosol]
   Genes: WP_015021258.1

28. D-glucuronate transport via proton symport, reversible (periplasm) (GLCURt2rpp)
   D-Glucuronate [periplasm] + H+ [periplasm] <=> D-Glucuronate [cytosol] + H+ [cytosol]
   Genes: WP_015021407.1

29. L-glutamine transport via ABC system (periplasm) (GLNabcpp), EC 3.6.3.21
   ATP [cytosol] + H2O [cytosol] + L-Glutamine [periplasm] => ADP [cytosol] + L-Glutamine [cytosol] + H+ [cytosol] + Phosphate [cytosol]
   Genes: WP_015021685.1 and WP_015021686.1

30. L-glutamate transport via proton symport, reversible (periplasm) (GLUt2rpp)
   L-Glutamate [periplasm] + H+ [periplasm] <=> L-Glutamate [cytosol] + H+ [cytosol]
   Genes: WP_015021131.1

31. Glycine betaine transport via proton symport (periplasm) (GLYBt2pp)
   Glycine betaine [periplasm] + H+ [periplasm] => Glycine betaine [cytosol] + H+ [cytosol]
   Genes: WP_015022620.1

32. Glycerol transport via channel (periplasm) (GLYCtpp)
   Glycerol [cytosol] <=> Glycerol [periplasm]
   Genes: none (spontaneous)

33. Glycine transport in via proton symport (periplasm) (GLYt2pp)
   Glycine [periplasm] + H+ [periplasm] => Glycine [cytosol] + H+ [cytosol]
   Genes: WP_015022630.1

34. H2O transport via diffusion (periplasm) (H2Otpp)
   H2O [periplasm] <=> H2O [cytosol]
   Genes: WP_015021806.1 (can also be spontaneous)

35. Hexanoate transport via proton symport, reversible (periplasm) (HEXt2rpp)
   H+ [periplasm] + Hexanoate (n-C6:0) [periplasm] <=> H+ [cytosol] + Hexanoate (n-C6:0) [cytosol]

36. L-histidine transport via ABC system (periplasm) (HISabcpp), EC 3.6.3.21
   ATP [cytosol] + H2O [cytosol] + L-Histidine [periplasm] => ADP [cytosol] + H+ [cytosol] + L-Histidine [cytosol] + Phosphate [cytosol]
   Genes: WP_015021685.1 and WP_015021686.1

37. L-histidine reversible transport via proton symport (periplasm) (HISt2rpp)
   H+ [periplasm] + L-Histidine [periplasm] <=> H+ [cytosol] + L-Histidine [cytosol]
   Genes: WP_015022631.1

38. L-idonate transport via proton symport, reversible (periplasm) (IDONt2rpp), EC 3.6.3
   H+ [periplasm] + L-Idonate [periplasm] <=> H+ [cytosol] + L-Idonate [cytosol]
   Genes: WP_015021258.1

39. Ammonium transport out via K+ antiport (periplasm) (NH4t4pp)
   Potassium [cytosol] + Ammonium [periplasm] => Ammonium [cytosol] + Potassium [periplasm]
   Genes: WP_015022572.1

40. Phosphatidylethanolamine transport via ABC system (n-C12:0, periplasm) (PE120abcpp)
   ATP [cytosol] + H2O [cytosol] + Phosphatidylethanolamine (didodecanoyl, n-C12:0) [cytosol] => ADP [cytosol] + H+ [cytosol] + Phosphate [cytosol] + Phosphatidylethanolamine (didodecanoyl, n-C12:0) [periplasm]
   Genes: WP_015021234.1 or WP_015021235.1

41. Phosphatidylethanolamine transport via ABC system (n-C14:0, periplasm) (PE140abcpp)
   ATP [cytosol] + H2O [cytosol] + Phosphatidylethanolamine (ditetradecanoyl, n-C14:0) [cytosol] => ADP [cytosol] + H+ [cytosol] + Phosphate [cytosol] + Phosphatidylethanolamine (ditetradecanoyl, n-C14:0) [periplasm]
   Genes: WP_015021235.1

42. Phosphatidylethanolamine transport via ABC system (n-C14:1, periplasm) (PE141abcpp)
   ATP [cytosol] + H2O [cytosol] + Phosphatidylethanolamine (ditetradec-7-enoyl, n-C14:1) [cytosol] => ADP [cytosol] + H+ [cytosol] + Phosphate [cytosol] + Phosphatidylethanolamine (ditetradec-7-enoyl, n-C14:1) [periplasm]
   Genes: WP_015021235.1

43. Phosphatidylethanolamine transport via ABC system (n-C16:0, periplasm) (PE160abcpp)
   ATP [cytosol] + H2O [cytosol] + Phosphatidylethanolamine (dihexadecanoyl, n-C16:0) [cytosol] => ADP [cytosol] + H+ [cytosol] + Phosphate [cytosol] + Phosphatidylethanolamine (dihexadecanoyl, n-C16:0) [periplasm]
   Genes: WP_015021234.1 or WP_015021235.1

44. Phosphatidylethanolamine transport via ABC system (n-C16:1, periplasm) (PE161abcpp)
   ATP [cytosol] + H2O [cytosol] + Phosphatidylethanolamine (dihexadec-9enoyl, n-C16:1) [cytosol] => ADP [cytosol] + H+ [cytosol] + Phosphate [cytosol] + Phosphatidylethanolamine (dihexadec-9enoyl, n-C16:1) [periplasm]
   Genes: WP_015021234.1 or WP_015021235.1

45. Phosphatidylethanolamine transport via ABC system (n-C18:0, periplasm) (PE180abcpp)
   ATP [cytosol] + H2O [cytosol] + Phosphatidylethanolamine (dioctadecanoyl, n-C18:0) [cytosol] => ADP [cytosol] + H+ [cytosol] + Phosphate [cytosol] + Phosphatidylethanolamine (dioctadecanoyl, n-C18:0) [periplasm]
   Genes: WP_015021234.1 or WP_015021235.1

46. Phosphatidylethanolamine transport via ABC system (n-C18:1, periplasm) (PE181abcpp)
   ATP [cytosol] + H2O [cytosol] + Phosphatidylethanolamine (dioctadec-11-enoyl, n-C18:1) [cytosol] => ADP [cytosol] + H+ [cytosol] + Phosphate [cytosol] + Phosphatidylethanolamine (dioctadec-11-enoyl, n-C18:1) [periplasm]
   Genes: WP_015021234.1 or WP_015021235.1

47. L-phenylalanine reversible transport via proton symport (periplasm) (PHEt2rpp)
   H+ [periplasm] + L-Phenylalanine [periplasm] <=> H+ [cytosol] + L-Phenylalanine [cytosol]
   Genes: WP_015022631.1

48. L-proline reversible transport via proton symport (periplasm) (PROt2rpp)
   H+ [periplasm] + L-Proline [periplasm] <=> H+ [cytosol] + L-Proline [cytosol]
   Genes: WP_015022620.1

49. Putrescine transport via ABC system (periplasm) (PTRCabcpp), EC 3.6.3.31
   ATP [cytosol] + H2O [cytosol] + Putrescine [periplasm] => ADP [cytosol] + H+ [cytosol] + Phosphate [cytosol] + Putrescine [cytosol]
   Genes: WP_015022576.1

50. Salicin transport via PEPPyr  periplasm (SALCptspp)
   Phosphoenolpyruvate [cytosol] + Salicin [periplasm] => Pyruvate [cytosol] + Salicin 6-phosphate [cytosol]

51. L-tryptophan reversible transport via proton symport (periplasm) (TRPt2rpp)
   H+ [periplasm] + L-Tryptophan [periplasm] <=> H+ [cytosol] + L-Tryptophan [cytosol]
   Genes: WP_015022631.1

52. L-tyrosine reversible transport via proton symport (periplasm) (TYRt2rpp)
   H+ [periplasm] + L-Tyrosine [periplasm] <=> H+ [cytosol] + L-Tyrosine [cytosol]
   Genes: WP_015022631.1

53. Uracil transport in via proton symport (periplasm) (URAt2pp)
   H+ [periplasm] + Uracil [periplasm] => H+ [cytosol] + Uracil [cytosol]
   Genes: WP_015021897.1

54. L-arginine transport via ABC system (periplasm) (ARGabcpp), EC 3.6.3.21
   ATP [cytosol] + H2O [cytosol] + L-Arginine [periplasm] => ADP [cytosol] + L-Arginine [cytosol] + H+ [cytosol] + Phosphate [cytosol]
   Genes: WP_015021685.1 and WP_015021686.1

55. Arginine/agmatine antiport (periplasm) (ARGAGMt7pp)
   Agmatine [cytosol] + L-Arginine [periplasm] <=> L-Arginine [cytosol] + Agmatine [periplasm]

56. L-arginine transport out via proton antiport (cytoplasm to periplasm) (ARGt3pp)
   L-Arginine [cytosol] + H+ [periplasm] => H+ [cytosol] + L-Arginine [periplasm]

57. D-carnitine outward transport (H+ antiport) (CRNDt2rpp)
   D-Carnitine [periplasm] + H+ [periplasm] <=> D-Carnitine [cytosol] + H+ [cytosol]
   Genes: WP_015022620.1

58. L-carnitine/D-carnitine antiporter (periplasm) (CRNt8pp)
   D-Carnitine [cytosol] + L-Carnitine [periplasm] => L-Carnitine [cytosol] + D-Carnitine [periplasm]

59. Glutathione export via ABC system (cytoplasm to periplasm) (GTHRDabc2pp)
   ATP [cytosol] + Reduced glutathione [cytosol] + H2O [cytosol] => ADP [cytosol] + H+ [cytosol] + Phosphate [cytosol] + Reduced glutathione [periplasm]

60. Reduced glutathione via ABC system (periplasm) (GTHRDabcpp)
   ATP [cytosol] + H2O [cytosol] + Reduced glutathione [periplasm] => ADP [cytosol] + Reduced glutathione [cytosol] + H+ [cytosol] + Phosphate [cytosol]
   Genes: WP_015021632.1 and WP_015021634.1 and WP_015022211.1 and WP_033510984.1

61. L-lysine transport via ABC system (periplasm) (LYSabcpp), EC 3.6.3.21
   ATP [cytosol] + H2O [cytosol] + L-Lysine [periplasm] => ADP [cytosol] + H+ [cytosol] + L-Lysine [cytosol] + Phosphate [cytosol]
   Genes: WP_015021685.1 and WP_015021686.1

62. L-lysine transport out via proton antiport (cytoplasm to periplasm) (LYSt3pp)
   L-Lysine [cytosol] + H+ [periplasm] => H+ [cytosol] + L-Lysine [periplasm]

63. L-lysine transport in via proton symport (periplasm) (LYSt2pp)
   H+ [periplasm] + L-Lysine [periplasm] => H+ [cytosol] + L-Lysine [cytosol]
   Genes: WP_015022633.1